Glycerophospholipid metabolism in Microbacterium testaceum StLB037
Subsystem of KBase model GCF_000202635.1, a genome-scale metabolic model of Microbacterium testaceum StLB037. It holds 71 reactions and 11 genes.
The model file names no subsystems; reactions are grouped by the subsystem or pathway that their identifiers have in BiGG, VMH, KEGG or MetaCyc, so a group may be only a fragment of its pathway.

- H2O + 1-Acyl-sn-glycero-3-phosphoethanolamine hexadec-9-enoyl ⇌ H+ + Glycerophosphoethanolamine + hexadecenoate in the cytosol. Lysophospholipase L1 (2-acylglycerophosphoethanolamine, n-C16:1) (periplasm) (EC 3.1.1.5), encoded by MTES_RS10005 and MTES_RS11600.
- H2O + 2-Acyl-sn-glycero-3-phosphoethanolamine dodecanoyl ⇌ H+ + Glycerophosphoethanolamine + ddca in the cytosol. Lysophospholipase L2 (2-acylglycerophosphoethanolamine, n-C12:0) (EC 3.1.1.5), encoded by MTES_RS10005 and MTES_RS11600.
- H2O + L-2-Lysophosphatidylethanolamine ⇌ H+ + Glycerophosphoethanolamine + octadecenoate in the cytosol. Lysophospholipase L1 (2-acylglycerophosphoethanolamine, n-C18:1) (periplasm) (EC 3.1.1.5), encoded by MTES_RS10005 and MTES_RS11600.
- H2O + 2-Acyl-sn-glycero-3-phosphoethanolamine (n-C16:0) ⇌ H+ + Palmitate + Glycerophosphoethanolamine in the cytosol. Lysophospholipase L2 (2-acylglycerophosphoethanolamine, n-C16:0) (EC 3.1.1.5), encoded by MTES_RS10005 and MTES_RS11600.
- H2O + 1-hexadecanoyl-sn-glycerol 3-phosphate ⇌ 2 H+ + Glycerol-3-phosphate + Palmitate in the cytosol. Lysophospholipase L1 (2-acylglycerophosphotidate, n-C16:0) (periplasm) (EC 3.1.1.5), encoded by MTES_RS10005 and MTES_RS11600.
- H2O + 2-dodecanoyl-sn-glycerol 3-phosphate ⇌ 2 H+ + Glycerol-3-phosphate + ddca in the cytosol. Lysophospholipase L2 (2-acylglycerophosphotidate, n-C12:0) (EC 3.1.1.5), encoded by MTES_RS10005 and MTES_RS11600.
- H2O + 1-dodecanoyl-sn-glycerol 3-phosphate ⇌ H+ + Glycerol-3-phosphate + ddca in the cytosol. Lysophospholipase L1 (2-acylglycerophosphotidate, n-C12:0) (periplasm) (EC 3.1.1.5), encoded by MTES_RS10005 and MTES_RS11600.
- H2O + 2-octadec-11-enoyl-sn-glycerol 3-phosphate ⇌ 2 H+ + Glycerol-3-phosphate + octadecenoate in the cytosol. Lysophospholipase L2 (2-acylglycerophosphotidate, n-C18:1) (EC 3.1.1.5), encoded by MTES_RS10005 and MTES_RS11600.
- H2O + 1-octadec-11-enoyl-sn-glycerol 3-phosphate ⇌ 2 H+ + Glycerol-3-phosphate + octadecenoate in the cytosol. Lysophospholipase L1 (2-acylglycerophosphotidate, n-C18:1) (periplasm) (EC 3.1.1.5), encoded by MTES_RS10005 and MTES_RS11600.
- NADP + Glycerol-3-phosphate ⇌ NADPH + H+ + Glycerone-phosphate in the cytosol. sn-Glycerol-3-phosphate:NADP+ 2-oxidoreductase (EC 1.1.1.94), encoded by MTES_RS15985.
- NAD + Glycerol-3-phosphate ⇌ NADH + H+ + Glycerone-phosphate in the cytosol. sn-Glycerol-3-phosphate:NAD+ 2-oxidoreductase (EC 1.1.1.8, 1.1.1.94), encoded by MTES_RS15985.
- Glycerol-3-phosphate + CDP-1,2-dihexadecanoylglycerol ⇌ CMP + Phosphatidylglycerophosphate dihexadecanoyl in the cytosol. Phosphatidylglycerol synthase (n-C16:0) (EC 2.7.8.5), encoded by MTES_RS01505.
- Glycerol-3-phosphate + CDP-1,2-dioctadec-11-enoylglycerol ⇌ CMP + Phosphatidylglycerophosphate dioctadec-11-enoyl in the cytosol. Phosphatidylglycerol synthase (n-C18:1) (EC 2.7.8.5), encoded by MTES_RS01505.
- H2O + 2-octadecanoyl-sn-glycerol 3-phosphate ⇌ 2 H+ + Glycerol-3-phosphate + ocdca in the cytosol. Lysophospholipase L2 (2-acylglycerophosphotidate, n-C18:0) (EC 3.1.1.5), encoded by MTES_RS10005 and MTES_RS11600.
- H2O + 1-octadecanoyl-sn-glycerol 3-phosphate ⇌ H+ + Glycerol-3-phosphate + ocdca in the cytosol. Lysophospholipase L1 (2-acylglycerophosphotidate, n-C18:0) (periplasm) (EC 3.1.1.5), encoded by MTES_RS10005 and MTES_RS11600.
- H2O + 2-hexadec-9-enoyl-sn-glycerol 3-phosphate ⇌ 2 H+ + Glycerol-3-phosphate + hexadecenoate in the cytosol. Lysophospholipase L2 (2-acylglycerophosphotidate, n-C16:1) (EC 3.1.1.5), encoded by MTES_RS10005 and MTES_RS11600.
- Glycerol-3-phosphate + CDP-1,2-dioctadecanoylglycerol ⇌ CMP + Phosphatidylglycerophosphate dioctadecanoyl in the cytosol. Phosphatidylglycerol synthase (n-C18:0) (EC 2.7.8.5), encoded by MTES_RS01505.
- H2O + Phosphatidylglycerophosphate dioctadecanoyl → Phosphate + H+ + Phosphatidylglycerol dioctadecanoyl in the cytosol. phosphatidylglycerol phosphate phosphatase (n-C18:0) (EC 3.1.3.27), no gene assigned.
- H2O + 2-hexadecanoyl-sn-glycerol 3-phosphate ⇌ 2 H+ + Glycerol-3-phosphate + Palmitate in the cytosol. Lysophospholipase L2 (2-acylglycerophosphotidate, n-C16:0) (EC 3.1.1.5), encoded by MTES_RS10005 and MTES_RS11600.
- Glycerol-3-phosphate + CDP-1,2-ditetradec-7-enoylglycerol ⇌ CMP + Phosphatidylglycerophosphate ditetradec-7-enoyl in the cytosol. Phosphatidylglycerol synthase (n-C14:1) (EC 2.7.8.5), encoded by MTES_RS01505.
- H2O + 2-tetradecanoyl-sn-glycerol 3-phosphate ⇌ 2 H+ + Glycerol-3-phosphate + Myristic acid in the cytosol. Lysophospholipase L2 (2-acylglycerophosphotidate, n-C14:0) (EC 3.1.1.5), encoded by MTES_RS10005 and MTES_RS11600.
- Glycerol-3-phosphate + CDP-1,2-ditetradecanoylglycerol ⇌ CMP + Phosphatidylglycerophosphate ditetradecanoyl in the cytosol. Phosphatidylglycerol synthase (n-C14:0) (EC 2.7.8.5), encoded by MTES_RS01505.
- H2O + 1-hexadec-9-enoyl-sn-glycerol 3-phosphate ⇌ 2 H+ + Glycerol-3-phosphate + hexadecenoate in the cytosol. Lysophospholipase L1 (2-acylglycerophosphotidate, n-C16:1) (periplasm) (EC 3.1.1.5), encoded by MTES_RS10005 and MTES_RS11600.
- H2O + 1-tetradecanoyl-sn-glycerol 3-phosphate ⇌ H+ + Glycerol-3-phosphate + Myristic acid in the cytosol. Lysophospholipase L1 (2-acylglycerophosphotidate, n-C14:0) (periplasm) (EC 3.1.1.5), encoded by MTES_RS10005 and MTES_RS11600.
- Glycerol-3-phosphate + CDP-1,2-didodecanoylglycerol ⇌ CMP + Phosphatidylglycerophosphate didodecanoyl in the cytosol. Phosphatidylglycerol synthase (n-C12:0) (EC 2.7.8.5), encoded by MTES_RS01505.
- Glycerol-3-phosphate + CDP-1,2-dihexadec-9-enoylglycerol ⇌ CMP + Phosphatidylglycerophosphate dihexadec-9-enoyl in the cytosol. Phosphatidylglycerol synthase (n-C16:1) (EC 2.7.8.5), encoded by MTES_RS01505.
- H2O + 2-Acyl-sn-glycero-3-phosphoethanolamine tetradecanoyl ⇌ H+ + Glycerophosphoethanolamine + Myristic acid in the cytosol. Lysophospholipase L2 (2-acylglycerophosphoethanolamine, n-C14:0) (EC 3.1.1.5), encoded by MTES_RS10005 and MTES_RS11600.
- H2O + 2-Acyl-sn-glycero-3-phosphoethanolamine octadec-11-enoyl ⇌ H+ + Glycerophosphoethanolamine + octadecenoate in the cytosol. Lysophospholipase L2 (2-acylglycerophosphoethanolamine, n-C18:1) (EC 3.1.1.5), encoded by MTES_RS10005 and MTES_RS11600.
- H2O + 2-Acyl-sn-glycero-3-phosphoethanolamine (n-C18:0) ⇌ H+ + Glycerophosphoethanolamine + ocdca in the cytosol. Lysophospholipase L2 (2-acylglycerophosphoethanolamine, n-C18:0) (EC 3.1.1.5), encoded by MTES_RS10005 and MTES_RS11600.
- H2O + 1-Acyl-sn-glycero-3-phosphoethanolamine tetradecanoyl ⇌ H+ + Glycerophosphoethanolamine + Myristic acid in the cytosol. Lysophospholipase L1 (2-acylglycerophosphoethanolamine, n-C14:0) (periplasm) (EC 3.1.1.5), encoded by MTES_RS10005 and MTES_RS11600.
- H2O + 1-Acyl-sn-glycero-3-phosphoethanolamine dodecanoyl ⇌ H+ + Glycerophosphoethanolamine + ddca in the cytosol. Lysophospholipase L1 (2-acylglycerophosphoethanolamine, n-C12:0) (periplasm) (EC 3.1.1.5), encoded by MTES_RS10005 and MTES_RS11600.
- H2O + Glycerophosphoethanolamine → H+ + Glycerol-3-phosphate + Aminoethanol in the cytosol. sn-Glycero-3-phosphoethanolamine glycerophosphohydrolase (EC 3.1.4.2, 3.1.4.46), encoded by MTES_RS03845 and MTES_RS17755 and MTES_RS05330.
- H2O + 1-Acyl-sn-glycero-3-phosphoethanolamine hexadecanoyl ⇌ H+ + Palmitate + Glycerophosphoethanolamine in the cytosol. Lysophospholipase L1 (2-acylglycerophosphoethanolamine, n-C16:0) (periplasm) (EC 3.1.1.5), encoded by MTES_RS10005 and MTES_RS11600.
- H2O + 1-Acyl-sn-glycero-3-phosphoglycerol hexadecanoyl ⇌ H+ + Palmitate + Glycerophosphoglycerol in the cytosol. Lysophospholipase L1 (2-acylglycerophosphoglycerol, n-C16:0) (periplasm) (EC 3.1.1.5), encoded by MTES_RS10005 and MTES_RS11600.
- H2O + 2-Acyl-sn-glycero-3-phosphoglycerol hexadecanoyl ⇌ H+ + Palmitate + Glycerophosphoglycerol in the cytosol. Lysophospholipase L2 (2-acylglycerophosphoglycerol, n-C16:0) (EC 3.1.1.5), encoded by MTES_RS10005 and MTES_RS11600.
- H2O + Glycerophosphoglycerol → H+ + Glycerol-3-phosphate + Glycerol in the cytosol. Glycerophosphodiester phosphodiesterase (Glycerophosphoglycerol) (EC 3.1.4.46), encoded by MTES_RS03845 and MTES_RS17755 and MTES_RS05330.
- H2O + 1-Acyl-sn-glycero-3-phosphoglycerol hexadec-9-enoyl ⇌ H+ + Glycerophosphoglycerol + hexadecenoate in the cytosol. Lysophospholipase L1 (2-acylglycerophosphoglycerol, n-C16:1) (periplasm) (EC 3.1.1.5), encoded by MTES_RS10005 and MTES_RS11600.
- H2O + 2-Acyl-sn-glycero-3-phosphoglycerol dodecanoyl ⇌ H+ + ddca + Glycerophosphoglycerol in the cytosol. Lysophospholipase L2 (2-acylglycerophosphoglycerol, n-C12:0) (EC 3.1.1.5), encoded by MTES_RS10005 and MTES_RS11600.
- H2O + 1-Acyl-sn-glycero-3-phosphoglycerol dodecanoyl ⇌ H+ + ddca + Glycerophosphoglycerol in the cytosol. Lysophospholipase L1 (2-acylglycerophosphoglycerol, n-C12:0) (periplasm) (EC 3.1.1.5), encoded by MTES_RS10005 and MTES_RS11600.
- H2O + 1-Acyl-sn-glycero-3-phosphoglycerol octadecanoyl ⇌ H+ + ocdca + Glycerophosphoglycerol in the cytosol. Lysophospholipase L1 (2-acylglycerophosphoglycerol, n-C18:0) (periplasm) (EC 3.1.1.5), encoded by MTES_RS10005 and MTES_RS11600.
- H2O + 2-Acyl-sn-glycero-3-phosphoglycerol octadecanoyl ⇌ H+ + ocdca + Glycerophosphoglycerol in the cytosol. Lysophospholipase L2 (2-acylglycerophosphoglycerol, n-C18:0) (EC 3.1.1.5), encoded by MTES_RS10005 and MTES_RS11600.
- H2O + 1-Acyl-sn-glycero-3-phosphoglycerol tetradec-7-enoyl ⇌ H+ + Glycerophosphoglycerol + tetradecenoate in the cytosol. Lysophospholipase L1 (2-acylglycerophosphoglycerol, n-C14:1) (periplasm) (EC 3.1.1.5), encoded by MTES_RS10005 and MTES_RS11600.
- H2O + 2-Acyl-sn-glycero-3-phosphoglycerol tetradecanoyl ⇌ H+ + Glycerophosphoglycerol + Myristic acid in the cytosol. Lysophospholipase L2 (2-acylglycerophosphoglycerol, n-C14:0) (EC 3.1.1.5), encoded by MTES_RS10005 and MTES_RS11600.
- H2O + 2-Acyl-sn-glycero-3-phosphoglycerol octadec-11-enoyl ⇌ H+ + Glycerophosphoglycerol + octadecenoate in the cytosol. Lysophospholipase L2 (2-acylglycerophosphoglycerol, n-C18:1) (EC 3.1.1.5), encoded by MTES_RS10005 and MTES_RS11600.
- H2O + 1-Acyl-sn-glycero-3-phosphoglycerol tetradecanoyl ⇌ H+ + Glycerophosphoglycerol + Myristic acid in the cytosol. Lysophospholipase L1 (2-acylglycerophosphoglycerol, n-C14:0) (periplasm) (EC 3.1.1.5), encoded by MTES_RS10005 and MTES_RS11600.
- H2O + 1-Acyl-sn-glycero-3-phosphoglycerol octadec-11-enoyl ⇌ H+ + Glycerophosphoglycerol + octadecenoate in the cytosol. Lysophospholipase L1 (2-acylglycerophosphoglycerol, n-C18:1) (periplasm) (EC 3.1.1.5), encoded by MTES_RS10005 and MTES_RS11600.
- H2O + 2-Acyl-sn-glycero-3-phosphoglycerol hexadec-9-enoyl ⇌ H+ + Glycerophosphoglycerol + hexadecenoate in the cytosol. Lysophospholipase L2 (2-acylglycerophosphoglycerol, n-C16:1) (EC 3.1.1.5), encoded by MTES_RS10005 and MTES_RS11600.
- H2O + 2-Acyl-sn-glycero-3-phosphoethanolamine hexadec-9-enoyl ⇌ H+ + Glycerophosphoethanolamine + hexadecenoate in the cytosol. Lysophospholipase L2 (2-acylglycerophosphoethanolamine, n-C16:1) (EC 3.1.1.5), encoded by MTES_RS10005 and MTES_RS11600.
- H2O + 1-Acyl-sn-glycero-3-phosphoethanolamine tetradec-7-enoyl ⇌ H+ + Glycerophosphoethanolamine + tetradecenoate in the cytosol. Lysophospholipase L1 (2-acylglycerophosphoethanolamine, n-C14:1) (periplasm) (EC 3.1.1.5), encoded by MTES_RS10005 and MTES_RS11600.
- H+ + Myristoyl-ACP + 1-tetradecanoyl-sn-glycerol 3-phosphate → ACP + 1,2-ditetradecanoyl-sn-glycerol 3-phosphate in the cytosol. 1-tetradecanoyl-sn-glycerol 3-phosphate O-acyltransferase (n-C14:0) (EC 2.3.1.51), encoded by MTES_RS00580 and MTES_RS15980 and MTES_RS01920.
- CTP + 1,2-ditetradecanoyl-sn-glycerol 3-phosphate ⇌ PPi + H+ + CDP-1,2-ditetradecanoylglycerol in the cytosol. CDP-diacylglycerol synthetase (n-C14:0) (EC 2.7.7.41), encoded by MTES_RS16200.
- H+ + Dodecanoyl-ACP + 1-dodecanoyl-sn-glycerol 3-phosphate → ACP + 1,2-didodecanoyl-sn-glycerol 3-phosphate in the cytosol. 1-tetradecanoyl-sn-glycerol 3-phosphate O-acyltransferase (n-C12:0) (EC 2.3.1.51), encoded by MTES_RS00580 and MTES_RS01920 and MTES_RS15980.
- CTP + 1,2-didodecanoyl-sn-glycerol 3-phosphate ⇌ PPi + H+ + CDP-1,2-didodecanoylglycerol in the cytosol. CDP-diacylglycerol synthetase (n-C12:0) (EC 2.7.7.41), encoded by MTES_RS16200.
- H2O + Glycerophosphocholine → H+ + Glycerol-3-phosphate + Choline in the cytosol. sn-Glycero-3-phosphocholine glycerophosphohydrolase (EC 3.1.4.2, 3.1.4.46), encoded by MTES_RS03845 and MTES_RS17755 and MTES_RS05330.
- H+ + Palmitoyl-ACP + 1-hexadecanoyl-sn-glycerol 3-phosphate → ACP + 1,2-dihexadecanoyl-sn-glycerol 3-phosphate in the cytosol. 1-hexadecanoyl-sn-glycerol 3-phosphate O-acyltransferase (n-C16:0) (EC 2.3.1.51), encoded by MTES_RS00580 and MTES_RS15980 and MTES_RS01920.
- CTP + 1,2-dihexadecanoyl-sn-glycerol 3-phosphate ⇌ PPi + H+ + CDP-1,2-dihexadecanoylglycerol in the cytosol. CDP-diacylglycerol synthetase (n-C16:0) (EC 2.7.7.41), encoded by MTES_RS16200.
- H2O + 1-tetradec-7-enoyl-sn-glycerol 3-phosphate → 2 H+ + Glycerol-3-phosphate + tetradecenoate in the cytosol. Lysophospholipase L1 (2-acylglycerophosphotidate, n-C14:1) (periplasm) (EC 3.1.1.5), encoded by MTES_RS10005 and MTES_RS11600.
- H+ + Tetradecenoyl-ACP + 1-tetradec-7-enoyl-sn-glycerol 3-phosphate → ACP + 1,2-ditetradec-7-enoyl-sn-glycerol 3-phosphate in the cytosol. 1-tetradec-7-enoyl-sn-glycerol 3-phosphate O-acyltransferase (n-C14:1) (EC 2.3.1.51), encoded by MTES_RS00580 and MTES_RS01920 and MTES_RS15980.
- CTP + 1,2-ditetradec-7-enoyl-sn-glycerol 3-phosphate ⇌ PPi + H+ + CDP-1,2-ditetradec-7-enoylglycerol in the cytosol. CDP-diacylglycerol synthetase (n-C14:1) (EC 2.7.7.41), encoded by MTES_RS16200.
- H2O + 2-Acyl-sn-glycero-3-phosphoglycerol tetradec-7-enoyl → H+ + Glycerophosphoglycerol + tetradecenoate in the cytosol. Lysophospholipase L2 (2-acylglycerophosphoglycerol, n-C14:1) (EC 3.1.1.5), encoded by MTES_RS10005 and MTES_RS11600.
- H+ + Octadecenoyl-ACP + 1-octadec-11-enoyl-sn-glycerol 3-phosphate → ACP + 1,2-dioctadec-11-enoyl-sn-glycerol 3-phosphate in the cytosol. 1-octadec-7-enoyl-sn-glycerol 3-phosphate O-acyltransferase (n-C18:1) (EC 2.3.1.51), encoded by MTES_RS00580 and MTES_RS01920 and MTES_RS15980.
- CTP + 1,2-dioctadec-11-enoyl-sn-glycerol 3-phosphate ⇌ PPi + H+ + CDP-1,2-dioctadec-11-enoylglycerol in the cytosol. CDP-diacylglycerol synthetase (n-C18:1) (EC 2.7.7.41), encoded by MTES_RS16200.
- H2O + 2-Acyl-sn-glycero-3-phosphoethanolamine tetradec-7-enoyl → H+ + Glycerophosphoethanolamine + tetradecenoate in the cytosol. Lysophospholipase L2 (2-acylglycerophosphoethanolamine, n-C14:1) (EC 3.1.1.5), encoded by MTES_RS10005 and MTES_RS11600.
- 2 H+ + Octadecanoyl-ACP + 1-octadecanoyl-sn-glycerol 3-phosphate → ACP + 1,2-dioctadecanoyl-sn-glycerol 3-phosphate in the cytosol. 1-octadecanoyl-sn-glycerol 3-phosphate O-acyltransferase (n-C18:0) (EC 2.3.1.51), encoded by MTES_RS00580 and MTES_RS01920 and MTES_RS15980.
- CTP + 1,2-dioctadecanoyl-sn-glycerol 3-phosphate ⇌ PPi + H+ + CDP-1,2-dioctadecanoylglycerol in the cytosol. CDP-diacylglycerol synthetase (n-C18:0) (EC 2.7.7.41), encoded by MTES_RS16200.
- L-Serine + CDP-1,2-dioctadecanoylglycerol → CMP + 2 H+ + phosphatidylserine dioctadecanoyl in the cytosol. Phosphatidylserine syntase (n-C18:0) (EC 2.7.8.8), no gene assigned.
- 2 H+ + phosphatidylserine dioctadecanoyl → CO2 + phosphatidylethanolamine dioctadecanoyl in the cytosol. Phosphatidylserine decarboxylase (n-C18:0) (EC 4.1.1.65), no gene assigned.
- H+ + Hexadecenoyl-ACP + 1-hexadec-9-enoyl-sn-glycerol 3-phosphate → ACP + 1,2-dihexadec-9-enoyl-sn-glycerol 3-phosphate in the cytosol. 1-hexadec-7-enoyl-sn-glycerol 3-phosphate O-acyltransferase (n-C16:1) (EC 2.3.1.51), encoded by MTES_RS00580 and MTES_RS15980 and MTES_RS01920.
- CTP + 1,2-dihexadec-9-enoyl-sn-glycerol 3-phosphate ⇌ PPi + H+ + CDP-1,2-dihexadec-9-enoylglycerol in the cytosol. CDP-diacylglycerol synthetase (n-C16:1) (EC 2.7.7.41), encoded by MTES_RS16200.
- H2O + H+ + L-2-Lysophosphatidylethanolamine → Glycerophosphoethanolamine + ocdca in the cytosol. Lysophospholipase L1 (2-acylglycerophosphoethanolamine, n-C18:0) (periplasm) (EC 3.1.1.5), encoded by MTES_RS10005 and MTES_RS11600.
- H2O + 2-tetradec-7-enoyl-sn-glycerol 3-phosphate → 2 H+ + Glycerol-3-phosphate + tetradecenoate in the cytosol. Lysophospholipase L2 (2-acylglycerophosphotidate, n-C14:1) (EC 3.1.1.5), encoded by MTES_RS10005 and MTES_RS11600.